One subsystem of iPfu, Genome-scale metabolic model of Pyrococcus furiosus Strain DSM 3638 (zhanglab/GEM-iPfu), a genome-scale metabolic model of an organism or community that the file does not name: 4 reactions and 3 genes.

1. Thiamin hydrolase, EC 3.5.99.2
   H2O + Thiamine <-> Proton (H+) + 4-Amino-5-hydroxymethyl-2-methylpyrimidine + 5-(2-Hydroxyethyl)-4-methylthiazole  (cytosol)
   Genes: PF1338

2. 4-amino-5-aminomethyl-2-methylpyrimidine aminohydrolase, EC 3.5.99.2, 3.5.99.-
   H2O + 4-Amino-5-aminomethyl-2-methylpyrimidine <-> Ammonia + 4-Amino-5-hydroxymethyl-2-methylpyrimidine  (cytosol)
   Genes: PF1338 and PF1337

3. ATP:4-methyl-5-(2-hydroxyethyl)-thiazole 2-phosphotransferase, EC 2.7.1.50
   ATP + 5-(2-Hydroxyethyl)-4-methylthiazole <-> ADP + 4-Methyl-5-(2-phosphoethyl)-thiazole  (cytosol)
   Genes: PF1335

4. N-formyl-4-amino-5-aminomethyl-2-methylpyrimidine amidohydrolase, EC 3.5.1.-
   H2O + N-Formyl-4-amino-5-aminomethyl-2-methylpyrimidine <-> Formate (For) + 4-Amino-5-aminomethyl-2-methylpyrimidine  (cytosol)
   Genes: PF1337

Genes: PF1338, PF1335, PF1337

Subsystem: "Thiamine metabolism"